1951451.0 (lanl/friendlyNets): One carbon pool by folate
Organism: Atopobiaceae bacterium UBA1025
10 reactions and 11 genes.
The model file names no subsystems; reactions are grouped by the subsystem or pathway that their identifiers have in BiGG, VMH, KEGG or MetaCyc, so a group may be only a fragment of its pathway.

reaction | equation | compartment | EC | gene rule | PMID
5-methyltetrahydrofolate:NADP+ oxidoreductase | NADP + 5-Methyltetrahydrofolate <-> NADPH + 5-10-Methylenetetrahydrofolate + H+ | cytosol | 1.5.1.20 | MCR4870104.1 | -
5,10-methylenetetrahydrofolate:NADP+ oxidoreductase | NADP + 5-10-Methylenetetrahydrofolate <-> 5-10-Methenyltetrahydrofolate + NADPH | cytosol | 1.5.1.5 | MCR4870999.1 | -
5,10-Methenyltetrahydrofolate 5-hydrolase(decyclizing) | H2O + 5-10-Methenyltetrahydrofolate <-> H+ + 10-Formyltetrahydrofolate | cytosol | 3.5.4.9 | MCR4870999.1 | -
5-Formiminotetrahydrofolate ammonia-lyase (cyclizing) | NH3 + 5-10-Methenyltetrahydrofolate -> 5-Formiminotetrahydrofolate + 2 H+ | cytosol | 4.3.1.4 | MCR4870998.1 | -
rxn03005 | N-Formyl-GAR + 2 H+ + Tetrahydrofolate <-> GAR + H2O + 5-10-Methenyltetrahydrofolate | cytosol | 2.1.2.2 | MCR4870880.1 or MCR4870885.1 | -
S-Aminomethyldihydrolipoylprotein:(6S)-tetrahydrofolate aminomethyltransferase (ammonia-forming) | H2O + 5-10-Methenyltetrahydrofolate <-> H+ + 5-Formyltetrahydrofolate | cytosol | 2.1.2.10 | MCR4871694.1 or MCR4871323.1 | -
5-Formyltetrahydrofolate cyclo-ligase (ADP-forming) | 5-Formyltetrahydrofolate + ATP -> ADP + Phosphate + 5-10-Methenyltetrahydrofolate | cytosol | 6.3.3.2 | MCR4870277.1 or MCR4871153.1 | -
Formate:tetrahydrofolate ligase (ADP-forming) | ATP + Formate + Tetrahydrofolate -> ADP + Phosphate + 10-Formyltetrahydrofolate | cytosol | 6.3.4.3 | MCR4870997.1 | -
5,6,7,8-Tetrahydrofolate:NADP+ oxidoreductase | NADP + Tetrahydrofolate <-> NADPH + H+ + Dihydrofolate | cytosol | 1.5.1.3 | MCR4869937.1 | -
Dihydrofolate:NADP+ oxidoreductase | Dihydrofolate + NADP <-> Folate + NADPH + H+ | cytosol | 1.5.1.3 | MCR4869937.1 | -